A KEGG organism pathway
Organism: Brucella melitensis M5-90 (Prokaryotes > Bacteria > Alphaproteobacteria > Brucella)
The steps and any description are KEGG's general ones. This genome's genes are matched to them by orthology.

Reactions:
  L-Tyrosine <=> 3-(4-Hydroxyphenyl)pyruvate. L-Tyrosine + 2-Oxoglutarate <=> 3-(4-Hydroxyphenyl)pyruvate + L-Glutamate (R00734, EC 2.6.1.1, 2.6.1.9). Catalysed by aspartate aminotransferase: BM590_A1493; histidinol-phosphate aminotransferase: BM590_A0653, BM590_A1974.
  2-Hydroxy-5-carboxymethylmuconate semialdehyde <=> 5-Carboxymethyl-2-hydroxymuconate. 2-Hydroxy-5-carboxymethylmuconate semialdehyde + NAD+ + H2O <=> 5-Carboxymethyl-2-hydroxymuconate + NADH + H+ (R04418, EC 1.2.1.60). Catalysed by 5-carboxymethyl-2-hydroxymuconic-semialdehyde dehydrogenase: hpaE (BM590_B1140).
  5-Carboxymethyl-2-hydroxymuconate <=> 5-Carboxy-2-oxohept-3-enedioate (R04379, EC 5.3.3.10). Catalysed by 5-carboxymethyl-2-hydroxymuconate isomerase: BM590_B1141.
  3-Fumarylpyruvate => Pyruvate + Fumarate. 3-Fumarylpyruvate + H2O <=> Fumarate + Pyruvate (R01085, EC 3.7.1.20). Catalysed by fumarylpyruvate hydrolase: BM590_A0062.
  2-Hydroxyhepta-2,4-dienedioate => 2,4-Dihydroxyhept-2-enedioate. 2-Hydroxyhepta-2,4-dienedioate + H2O <=> 2,4-Dihydroxyhept-2-enedioate (R06897, EC 4.2.1.-). Catalysed by 2-oxo-hept-3-ene-1,7-dioate hydratase: hpaH (BM590_B1137).
  2,4-Dihydroxyhept-2-enedioate => Succinate semialdehyde. Succinate semialdehyde + Pyruvate <=> 2,4-Dihydroxyhept-2-enedioate (R01647, EC 4.1.2.52). Catalysed by 4-hydroxy-2-oxoheptanedioate aldolase: BM590_A0852, hpaI (BM590_B1136).
  Succinate semialdehyde => Succinate. Succinate semialdehyde + NAD+ + H2O <=> Succinate + NADH + H+ (R00713, EC 1.2.1.16). Catalysed by succinate-semialdehyde dehydrogenase / glutarate-semialdehyde dehydrogenase: BM590_A1631, BM590_B0368, BM590_B1088.
  Succinate semialdehyde => Succinate. Succinate semialdehyde + NADP+ + H2O <=> Succinate + NADPH + H+ (R00714, EC 1.2.1.16, 1.2.1.79). Catalysed by succinate-semialdehyde dehydrogenase / glutarate-semialdehyde dehydrogenase: BM590_A1631, BM590_B0368, BM590_B1088.
  2-Oxohept-3-enedioate => 2,4-Dihydroxyhept-2-enedioate. 2-Oxohept-3-enedioate + H2O <=> 2,4-Dihydroxyhept-2-enedioate (R04132, EC 4.2.1.-). Catalysed by 2-oxo-hept-3-ene-1,7-dioate hydratase: hpaH.
  3,4-Dihydroxyphenylethyleneglycol <=> 3,4-Dihydroxymandelaldehyde. 3,4-Dihydroxyphenylethyleneglycol + NAD+ <=> 3,4-Dihydroxymandelaldehyde + NADH + H+ (R04880, EC 1.1.1.1). Catalysed by S-(hydroxymethyl)glutathione dehydrogenase / alcohol dehydrogenase: BM590_A0133; alcohol dehydrogenase, propanol-preferring: BM590_A0210, BM590_A1059.

The pathway described above: Tyrosine metabolism - Brucella melitensis M5-90
KEGG pathway bmg00350
Class: Metabolism > Amino acid metabolism
